Path2Models BMID000000142597: Aminobenzoate degradation
Organism: Escherichia coli O104:H4 (strain 2009EL-2071)
5 reactions and 9 genes.
The model assigns no subsystems; reactions are grouped by the KEGG pathway of their KEGG reaction, so a group may be only a fragment of its pathway. Arrows are two-way because the pipeline did not curate directions.

1. (S)-3-Hydroxybutanoyl-CoA hydro-lyase, EC 4.2.1.-, 4.2.1.116, 4.2.1.17, 4.2.1.55
   H2O + crotonoyl-CoA(4-) ⇌ (S)-3-hydroxybutanoyl-CoA(4-)  (intracellular)
   Genes: O3O_00700 or O3O_12125 or O3O_17845
   KEGG R03026

2. 4-Nitrophenyl phosphate phosphohydrolase, EC 3.1.3.1, 3.1.3.2, 3.1.3.41
   H2O + 4-nitrophenyl phosphate ⇌ H(+) + 4-nitrophenolate + phosphate  (intracellular)
   Genes: O3O_05700 or O3O_01780 or O3O_08855
   KEGG R03024

3. Anthranilate,NADH:oxygen oxidoreductase (1,2-hydroxylating, deaminating, decarboxylating), EC 1.14.12.1
   3 H(+) + NADH(2-) + anthranilate + dioxygen ⇌ CO(2) + NH4(+) + catechol + NAD(+)  (intracellular)
   Genes: O3O_18935 or O3O_18945
   KEGG R00823

4. Anthranilate,NADPH:oxygen oxidoreductase (1,2-hydroxylating, deaminating, decarboxylating), EC 1.14.12.1
   3 H(+) + anthranilate + dioxygen + NADPH ⇌ CO(2) + NH4(+) + catechol + NADP(+)  (intracellular)
   Genes: O3O_18935 or O3O_18945
   KEGG R00825

5. Benzoyl phosphate phosphohydrolase, EC 3.6.1.7
   H2O + Benzoyl phosphate ⇌ 2 H(+) + benzoate + phosphate  (intracellular)
   Genes: O3O_08795
   KEGG R01421

Genes: O3O_00700, O3O_12125, O3O_17845, O3O_05700, O3O_01780, O3O_08855, O3O_18935, O3O_18945, O3O_08795